filtered-Reactions.tbl (DriesClose/Validation-PaRMMoSaHN): acetate conversion to acetyl-CoA
Organism: an organism or community that the file does not name
3 reactions.

reaction | equation | compartment | EC | gene rule | PMID
rxn00175_c0: Acetate:CoA ligase (AMP-forming) | ATP + CoA + Acetate → PPi + H+ + AMP + Acetyl-CoA | cytosol | 6.2.1.1 | - | -
rxn00226_c0: ATP:acetate adenylyltransferase | ATP + Acetate → PPi + Acetyl adenylate | cytosol | 6.2.1.1 | - | -
rxn00176_c0: acetyl adenylate:CoA acetyltransferase | CoA + Acetyl adenylate → H+ + AMP + Acetyl-CoA | cytosol | 6.2.1.1 | - | -